Vitamin B6 metabolism in Escherichia coli ARS4 2123
Subsystem of AGORA2 Escherichia coli ARS4 2123, a genome-scale metabolic model of Escherichia coli ARS4 2123, version 2.01. It holds 15 reactions and 21 genes.

1. Erythrose 4-phosphate dehydrogenase, EC 1.2.1.72
   D-Erythrose 4-phosphate + H2O + NAD+ <-> 4-Phospho-D-erythronate + 2 H+ + NADH  (cytosol)
   Genes: 1005563.3.1692.peg
   MetaNetX MNXR1822

2. Erythronate 4-phosphate (4per) dehydrogenase, EC 1.1.1.290
   4-Phospho-D-erythronate + NAD+ <-> H+ + NADH + 2-Oxo-3-hydroxy-4-phosphobutanoate  (cytosol)
   Genes: 1005563.3.2606_3.peg or 1005563.3.3237_4.peg
   MetaNetX MNXR4160

3. O-Phospho-4-hydroxy-L-threonine:2-oxoglutarate aminotransferase, EC 2.6.1.52
   L-glutamate + 2-Oxo-3-hydroxy-4-phosphobutanoate <-> 2-Oxoglutarate + O-Phospho-4-hydroxy-L-threonine  (cytosol)
   Genes: 1005563.3.976.peg
   MetaNetX MNXR32039

4. 4-Hydroxy-L-threonine synthase, EC 4.2.3.1
   H2O + O-Phospho-4-hydroxy-L-threonine -> 4-Hydroxy-L-threonine + phosphate  (cytosol)
   Genes: ECARS42123_RS22705 or WP_000781063.1
   MetaNetX MNXR239

5. NAD-dependent threonine 4-phosphate dehydrogenase, EC 1.1.1.262
   NAD+ + O-Phospho-4-hydroxy-L-threonine <-> 2-Amino-3-oxo-4-phosphonooxybutyrate + H+ + NADH  (cytosol)
   Genes: 1005563.3.90_6.peg
   MetaNetX MNXR85368

6. 4-hydroxythreonine-4-phosphate dehydrogenase, EC 1.1.1.262
   2-Amino-3-oxo-4-phosphonooxybutyrate + H+ -> 3-Amino-2-oxopropyl phosphate + CO2  (cytosol)
   Genes: ECARS42123_RS22475 or WP_000241229.1
   MetaNetX MNXR85587

7. pyridoxine 5-phosphate synthase, EC 2.6.99.2
   3-Amino-2-oxopropyl phosphate + 1-deoxy-D-xylulose 5-phosphate -> 2 H2O + H+ + Pyridoxine 5-phosphate + phosphate  (cytosol)
   Genes: 1005563.3.2933.peg
   MetaNetX MNXR8716

8. Pyridoxine 5-Phosphate Oxidase, EC 1.4.3.5
   O2 + Pyridoxine 5-phosphate -> Hydrogen peroxide + Pyridoxal 5-phosphate  (cytosol)
   Genes: 1005563.3.1896.peg
   MetaNetX MNXR4138

9. Pyridoxal 5-Phosphate Phosphatase, EC 3.1.3.74
   H2O + Pyridoxal 5-phosphate -> phosphate + Pyridoxal  (cytosol)
   Genes: 1005563.3.741_16.peg
   Rhea 20536; KEGG R00173; MetaNetX MNXR103368

10. Pyridoxal Kinase, EC 2.7.1.35
   ATP + Pyridoxal -> ADP + H+ + Pyridoxal 5-phosphate  (cytosol)
   Genes: 1005563.3.1894_11.peg or 1005563.3.2756_11.peg
   Rhea 10227; KEGG R00174; MetaNetX MNXR103361

11. pyridoxine 5-phosphate oxidase (anaerboic, EC 1.4.3.5
   NAD+ + Pyridoxine 5-phosphate -> H+ + NADH + Pyridoxal 5-phosphate  (cytosol)

12. 4-(phosphonooxy)threonine:NAD oxidoreductase
   NAD+ + O-Phospho-4-hydroxy-L-threonine <-> 3-Amino-2-oxopropyl phosphate + CO2 + NADH  (cytosol)
   Genes: ECARS42123_RS22475 or WP_000241229.1

13. Pyridoxamine Kinase, EC 2.7.1.35
   ATP + Pyridoxamine -> ADP + H+ + Pyridoxamine 5-phosphate  (cytosol)
   Genes: (ECARS42123_RS10185 or ECARS42123_RS14230 or WP_000977231.1) or (WP_000241660.1 or ECARS42123_RS22710)
   Rhea 25107; KEGG R02493; MetaNetX MNXR103357

14. Pyridoxamine 5-Phosphate Oxidase, EC 1.4.3.5
   H2O + O2 + Pyridoxamine 5-phosphate -> Hydrogen peroxide + Ammonium + Pyridoxal 5-phosphate  (cytosol)
   Genes: WP_001282308.1 or ECARS42123_RS14220
   MetaNetX MNXR84084

15. Pyridoxine Kinase, EC 2.7.1.35
   ATP + Pyridoxine -> ADP + H+ + Pyridoxine 5-phosphate  (cytosol)
   Genes: (WP_000977231.1 or ECARS42123_RS14230 or ECARS42123_RS10185) or (ECARS42123_RS22710 or WP_000241660.1)
   Rhea 25111; KEGG R01909; MetaNetX MNXR103362

Genes: ECARS42123_RS22705, WP_000781063.1, ECARS42123_RS22475, WP_000241229.1, 1005563.3.1692.peg, 1005563.3.976.peg, 1005563.3.1896.peg, 1005563.3.2933.peg, 1005563.3.2606_3.peg, 1005563.3.3237_4.peg, 1005563.3.90_6.peg, WP_001282308.1, ECARS42123_RS14220, ECARS42123_RS10185, ECARS42123_RS14230, WP_000977231.1, WP_000241660.1, ECARS42123_RS22710, 1005563.3.1894_11.peg, 1005563.3.2756_11.peg, 1005563.3.741_16.peg